glyoxylate cycle in an organism or community that the file does not name
Subsystem of GCA_013304445.1 (dienerlab/2026_strain_course), a genome-scale metabolic model of an organism or community that the file does not name. It holds 8 reactions and 2 genes.

1. acetyl-CoA:oxaloacetate C-acetyltransferase (thioester-hydrolysing) (rxn00256_c0), EC 2.3.3.3, 2.3.3.16, 2.3.3.1
   H2O + Acetyl-CoA + Oxaloacetate -> H+ + CoA + Citrate  (cytosol)
   Genes: JAAITA010000013_1_48

2. citrate hydroxymutase (rxn00973_c0), EC 4.2.1.3
   Citrate <-> Isocitrate  (cytosol)
   Genes: JAAITA010000025_1_1

3. isocitrate hydro-lyase (cis-aconitate-forming) (rxn01388_c0), EC 4.2.1.3
   Isocitrate <-> H2O + cis-Aconitate  (cytosol)
   Genes: JAAITA010000025_1_1

4. citrate hydro-lyase (cis-aconitate-forming) (rxn00974_c0), EC 4.2.1.3
   Citrate <-> H2O + cis-Aconitate  (cytosol)
   Genes: JAAITA010000025_1_1

5. isocitrate hydro-lyase (cis-aconitate-forming) (rxn15280_c0), EC 4.2.1.3
   D-threo-Isocitric acid <-> H2O + cis-Aconitate  (cytosol)
   Genes: JAAITA010000025_1_1

6. isocitrate hydro-lyase (cis-aconitate-forming) (rxn15281_c0), EC 4.2.1.3
   D-erythro-Isocitric acid <-> H2O + cis-Aconitate  (cytosol)
   Genes: JAAITA010000025_1_1

7. citrate hydroxymutase (rxn15171_c0), EC 4.2.1.3
   Citrate <-> D-threo-Isocitric acid  (cytosol)
   Genes: JAAITA010000025_1_1

8. citrate hydroxymutase (rxn15172_c0), EC 4.2.1.3
   Citrate <-> D-erythro-Isocitric acid  (cytosol)
   Genes: JAAITA010000025_1_1

Genes: JAAITA010000013_1_48, JAAITA010000025_1_1